Organism: Homo sapiens

Associated metabolites
PA(22:2(13Z,16Z)/20:3(5Z,8Z,11Z)); PA(22:2(13Z,16Z)/20:3(5Z,8Z,11Z)-O(14R,15S)); PA(22:2(13Z,16Z)/20:3(5Z,8Z,14Z)-O(11S,12R)); PA(22:2(13Z,16Z)/20:3(6,8,11)-OH(5)); PA(22:2(13Z,16Z)/20:3(8Z,11Z,14Z)); PA(22:2(13Z,16Z)/20:3(8Z,11Z,14Z)-2OH(5,6)); PA(22:2(13Z,16Z)/20:3(8Z,11Z,14Z)-O(5,6)); PA(22:2(13Z,16Z)/20:4(5E,8Z,12Z,14Z)-OH(11R)); PA(22:2(13Z,16Z)/20:4(5Z,7E,11Z,14Z)-OH(9)); PA(22:2(13Z,16Z)/20:4(5Z,8Z,10E,14Z)-OH(12S)); PA(22:2(13Z,16Z)/20:4(5Z,8Z,11Z,13E)+=O(15)); PA(22:2(13Z,16Z)/20:4(5Z,8Z,11Z,13E)-OH(15S)); PA(22:2(13Z,16Z)/20:4(5Z,8Z,11Z,14Z)); PA(22:2(13Z,16Z)/20:4(5Z,8Z,11Z,14Z)-OH(16R)); PA(22:2(13Z,16Z)/20:4(5Z,8Z,11Z,14Z)-OH(17)); PA(22:2(13Z,16Z)/20:4(5Z,8Z,11Z,14Z)-OH(18R)); PA(22:2(13Z,16Z)/20:4(5Z,8Z,11Z,14Z)-OH(19S)); PA(22:2(13Z,16Z)/20:4(5Z,8Z,11Z,14Z)-OH(20)); PA(22:2(13Z,16Z)/20:4(6E,8Z,11Z,13E)-2OH(5S,15S)); PA(22:2(13Z,16Z)/20:4(6E,8Z,11Z,14Z)+=O(5)); PA(22:2(13Z,16Z)/20:4(6E,8Z,11Z,14Z)-OH(5S)); PA(22:2(13Z,16Z)/20:4(6Z,8E,10E,14Z)-2OH(5S,12R)); PA(22:2(13Z,16Z)/20:4(7E,9E,11Z,13E)-3OH(5S,6R,15S)); PA(22:2(13Z,16Z)/20:4(8Z,11Z,14Z,17Z)); PA(22:2(13Z,16Z)/20:4(8Z,11Z,14Z,17Z)-2OH(5S,6R)); PA(22:2(13Z,16Z)/20:5(5Z,8Z,10E,14Z,17Z)-OH(12)); PA(22:2(13Z,16Z)/20:5(5Z,8Z,11Z,14Z,16E)-OH(18)); PA(22:2(13Z,16Z)/20:5(5Z,8Z,11Z,14Z,16E)-OH(18R)); PA(22:2(13Z,16Z)/20:5(5Z,8Z,11Z,14Z,17Z)); PA(22:2(13Z,16Z)/20:5(6E,8Z,11Z,14Z,17Z)-OH(5)); PA(22:2(13Z,16Z)/20:5(7Z,9Z,11E,13E,17Z)-3OH(5,6,15)); PA(22:2(13Z,16Z)/22:0); PA(22:2(13Z,16Z)/22:1(13Z)); PA(22:2(13Z,16Z)/22:2(13Z,16Z)); PA(22:2(13Z,16Z)/22:4(7Z,10Z,13Z,16Z)); PA(22:2(13Z,16Z)/22:5(4Z,7Z,10Z,13Z,16Z)); PA(22:2(13Z,16Z)/22:5(4Z,7Z,10Z,13Z,19Z)-O(16,17)); PA(22:2(13Z,16Z)/22:5(7Z,10Z,13Z,16Z,19Z)); PA(22:2(13Z,16Z)/22:6(4Z,7Z,10Z,12E,16Z,19Z)-OH(14)); PA(22:2(13Z,16Z)/22:6(4Z,7Z,10Z,13E,15E,19Z)-OH(17)); PA(22:2(13Z,16Z)/22:6(4Z,7Z,10Z,13Z,16Z,19Z)); PA(22:2(13Z,16Z)/22:6(4Z,7Z,11E,13Z,15E,19Z)-2OH(10S,17)); PA(22:2(13Z,16Z)/22:6(4Z,8Z,10Z,13Z,16Z,19Z)-OH(7)); PA(22:2(13Z,16Z)/22:6(5Z,7Z,10Z,13Z,16Z,19Z)-OH(4)); PA(22:2(13Z,16Z)/22:6(5Z,8E,10Z,13Z,15E,19Z)-2OH(7S, 17S)); PA(22:2(13Z,16Z)/24:0); PA(22:2(13Z,16Z)/24:1(15Z)); PA(22:2(13Z,16Z)/5-iso PGF2VI); PA(22:2(13Z,16Z)/6 keto-PGF1alpha); PA(22:2(13Z,16Z)/LTE4); PA(22:2(13Z,16Z)/PGD1); PA(22:2(13Z,16Z)/PGD2); PA(22:2(13Z,16Z)/PGE1); PA(22:2(13Z,16Z)/PGE2); PA(22:2(13Z,16Z)/PGF1alpha); PA(22:2(13Z,16Z)/PGF2alpha); PA(22:2(13Z,16Z)/PGJ2); PA(22:2(13Z,16Z)/TXB2); PA(22:4(7Z,10Z,13Z,16Z)/14:0); PA(22:4(7Z,10Z,13Z,16Z)/14:1(9Z)); PA(22:4(7Z,10Z,13Z,16Z)/15:0); PA(22:4(7Z,10Z,13Z,16Z)/16:0); PA(22:4(7Z,10Z,13Z,16Z)/16:1(9Z)); PA(22:4(7Z,10Z,13Z,16Z)/18:0); PA(22:4(7Z,10Z,13Z,16Z)/18:1(11Z)); PA(22:4(7Z,10Z,13Z,16Z)/18:1(12Z)-2OH(9,10)); PA(22:4(7Z,10Z,13Z,16Z)/18:1(12Z)-O(9S,10R)); PA(22:4(7Z,10Z,13Z,16Z)/18:1(9Z)); PA(22:4(7Z,10Z,13Z,16Z)/18:1(9Z)-O(12,13)); PA(22:4(7Z,10Z,13Z,16Z)/18:2(10E,12Z)+=O(9)); PA(22:4(7Z,10Z,13Z,16Z)/18:2(9Z,11E)+=O(13)); PA(22:4(7Z,10Z,13Z,16Z)/18:2(9Z,12Z)); PA(22:4(7Z,10Z,13Z,16Z)/18:3(10,12,15)-OH(9)); PA(22:4(7Z,10Z,13Z,16Z)/18:3(6Z,9Z,12Z)); PA(22:4(7Z,10Z,13Z,16Z)/18:3(9,11,15)-OH(13)); PA(22:4(7Z,10Z,13Z,16Z)/18:3(9Z,12Z,15Z)); PA(22:4(7Z,10Z,13Z,16Z)/18:4(6Z,9Z,12Z,15Z)); PA(22:4(7Z,10Z,13Z,16Z)/20:0); PA(22:4(7Z,10Z,13Z,16Z)/20:1(11Z)); PA(22:4(7Z,10Z,13Z,16Z)/20:2(11Z,14Z)); PA(22:4(7Z,10Z,13Z,16Z)/20:3(5Z,11Z,14Z)-O(8,9)); PA(22:4(7Z,10Z,13Z,16Z)/20:3(5Z,8Z,11Z)); PA(22:4(7Z,10Z,13Z,16Z)/20:3(5Z,8Z,11Z)-O(14R,15S)); PA(22:4(7Z,10Z,13Z,16Z)/20:3(5Z,8Z,14Z)-O(11S,12R)); PA(22:4(7Z,10Z,13Z,16Z)/20:3(6,8,11)-OH(5)); PA(22:4(7Z,10Z,13Z,16Z)/20:3(8Z,11Z,14Z)); PA(22:4(7Z,10Z,13Z,16Z)/20:3(8Z,11Z,14Z)-2OH(5,6)); PA(22:4(7Z,10Z,13Z,16Z)/20:3(8Z,11Z,14Z)-O(5,6)); PA(22:4(7Z,10Z,13Z,16Z)/20:4(5E,8Z,12Z,14Z)-OH(11R)); PA(22:4(7Z,10Z,13Z,16Z)/20:4(5Z,7E,11Z,14Z)-OH(9)); PA(22:4(7Z,10Z,13Z,16Z)/20:4(5Z,8Z,10E,14Z)-OH(12S)); PA(22:4(7Z,10Z,13Z,16Z)/20:4(5Z,8Z,11Z,13E)+=O(15)); PA(22:4(7Z,10Z,13Z,16Z)/20:4(5Z,8Z,11Z,13E)-OH(15S)); PA(22:4(7Z,10Z,13Z,16Z)/20:4(5Z,8Z,11Z,14Z)); PA(22:4(7Z,10Z,13Z,16Z)/20:4(5Z,8Z,11Z,14Z)-OH(16R)); PA(22:4(7Z,10Z,13Z,16Z)/20:4(5Z,8Z,11Z,14Z)-OH(17)); PA(22:4(7Z,10Z,13Z,16Z)/20:4(5Z,8Z,11Z,14Z)-OH(18R)); PA(22:4(7Z,10Z,13Z,16Z)/20:4(5Z,8Z,11Z,14Z)-OH(19S)); PA(22:4(7Z,10Z,13Z,16Z)/20:4(5Z,8Z,11Z,14Z)-OH(20)); PA(22:4(7Z,10Z,13Z,16Z)/20:4(6E,8Z,11Z,13E)-2OH(5S,15S)); PA(22:4(7Z,10Z,13Z,16Z)/20:4(6E,8Z,11Z,14Z)+=O(5)); PA(22:4(7Z,10Z,13Z,16Z)/20:4(6E,8Z,11Z,14Z)-OH(5S)); PA(22:4(7Z,10Z,13Z,16Z)/20:4(6Z,8E,10E,14Z)-2OH(5S,12R)); PA(22:4(7Z,10Z,13Z,16Z)/20:4(7E,9E,11Z,13E)-3OH(5S,6R,15S)); PA(22:4(7Z,10Z,13Z,16Z)/20:4(8Z,11Z,14Z,17Z)); PA(22:4(7Z,10Z,13Z,16Z)/20:4(8Z,11Z,14Z,17Z)-2OH(5S,6R)); PA(22:4(7Z,10Z,13Z,16Z)/20:5(5Z,8Z,10E,14Z,17Z)-OH(12)); PA(22:4(7Z,10Z,13Z,16Z)/20:5(5Z,8Z,11Z,14Z,16E)-OH(18)); PA(22:4(7Z,10Z,13Z,16Z)/20:5(5Z,8Z,11Z,14Z,16E)-OH(18R)); PA(22:4(7Z,10Z,13Z,16Z)/20:5(5Z,8Z,11Z,14Z,17Z)); PA(22:4(7Z,10Z,13Z,16Z)/20:5(6E,8Z,11Z,14Z,17Z)-OH(5)); PA(22:4(7Z,10Z,13Z,16Z)/20:5(7Z,9Z,11E,13E,17Z)-3OH(5,6,15)); PA(22:4(7Z,10Z,13Z,16Z)/22:0); PA(22:4(7Z,10Z,13Z,16Z)/22:1(13Z)); PA(22:4(7Z,10Z,13Z,16Z)/22:2(13Z,16Z)); PA(22:4(7Z,10Z,13Z,16Z)/22:4(7Z,10Z,13Z,16Z)); PA(22:4(7Z,10Z,13Z,16Z)/22:5(4Z,7Z,10Z,13Z,16Z)); PA(22:4(7Z,10Z,13Z,16Z)/22:5(4Z,7Z,10Z,13Z,19Z)-O(16,17)); PA(22:4(7Z,10Z,13Z,16Z)/22:5(7Z,10Z,13Z,16Z,19Z)); PA(22:4(7Z,10Z,13Z,16Z)/22:6(4Z,7Z,10Z,12E,16Z,19Z)-OH(14)); PA(22:4(7Z,10Z,13Z,16Z)/22:6(4Z,7Z,10Z,13E,15E,19Z)-OH(17)); PA(22:4(7Z,10Z,13Z,16Z)/22:6(4Z,7Z,10Z,13Z,16Z,19Z)); PA(22:4(7Z,10Z,13Z,16Z)/22:6(4Z,7Z,11E,13Z,15E,19Z)-2OH(10S,17)); PA(22:4(7Z,10Z,13Z,16Z)/22:6(4Z,8Z,10Z,13Z,16Z,19Z)-OH(7)); PA(22:4(7Z,10Z,13Z,16Z)/22:6(5Z,7Z,10Z,13Z,16Z,19Z)-OH(4)); PA(22:4(7Z,10Z,13Z,16Z)/22:6(5Z,8E,10Z,13Z,15E,19Z)-2OH(7S, 17S)); PA(22:4(7Z,10Z,13Z,16Z)/24:0); PA(22:4(7Z,10Z,13Z,16Z)/24:1(15Z)); PA(22:4(7Z,10Z,13Z,16Z)/5-iso PGF2VI); PA(22:4(7Z,10Z,13Z,16Z)/6 keto-PGF1alpha); PA(22:4(7Z,10Z,13Z,16Z)/LTE4); PA(22:4(7Z,10Z,13Z,16Z)/PGD1); PA(22:4(7Z,10Z,13Z,16Z)/PGD2); PA(22:4(7Z,10Z,13Z,16Z)/PGE1); PA(22:4(7Z,10Z,13Z,16Z)/PGE2); PA(22:4(7Z,10Z,13Z,16Z)/PGF1alpha); PA(22:4(7Z,10Z,13Z,16Z)/PGF2alpha); PA(22:4(7Z,10Z,13Z,16Z)/PGJ2); PA(22:4(7Z,10Z,13Z,16Z)/TXB2); PA(22:5(4Z,7Z,10Z,13Z,16Z)/14:0); PA(22:5(4Z,7Z,10Z,13Z,16Z)/14:1(9Z)); PA(22:5(4Z,7Z,10Z,13Z,16Z)/15:0); PA(22:5(4Z,7Z,10Z,13Z,16Z)/16:0); PA(22:5(4Z,7Z,10Z,13Z,16Z)/16:1(9Z)); PA(22:5(4Z,7Z,10Z,13Z,16Z)/18:0); PA(22:5(4Z,7Z,10Z,13Z,16Z)/18:1(11Z)); PA(22:5(4Z,7Z,10Z,13Z,16Z)/18:1(12Z)-2OH(9,10)); PA(22:5(4Z,7Z,10Z,13Z,16Z)/18:1(12Z)-O(9S,10R)); PA(22:5(4Z,7Z,10Z,13Z,16Z)/18:1(9Z)); PA(22:5(4Z,7Z,10Z,13Z,16Z)/18:1(9Z)-O(12,13)); PA(22:5(4Z,7Z,10Z,13Z,16Z)/18:2(10E,12Z)+=O(9)); PA(22:5(4Z,7Z,10Z,13Z,16Z)/18:2(9Z,11E)+=O(13)); PA(22:5(4Z,7Z,10Z,13Z,16Z)/18:2(9Z,12Z)); PA(22:5(4Z,7Z,10Z,13Z,16Z)/18:3(10,12,15)-OH(9)); PA(22:5(4Z,7Z,10Z,13Z,16Z)/18:3(6Z,9Z,12Z)); PA(22:5(4Z,7Z,10Z,13Z,16Z)/18:3(9,11,15)-OH(13)); PA(22:5(4Z,7Z,10Z,13Z,16Z)/18:3(9Z,12Z,15Z)); PA(22:5(4Z,7Z,10Z,13Z,16Z)/18:4(6Z,9Z,12Z,15Z)); PA(22:5(4Z,7Z,10Z,13Z,16Z)/20:0); PA(22:5(4Z,7Z,10Z,13Z,16Z)/20:1(11Z)); PA(22:5(4Z,7Z,10Z,13Z,16Z)/20:2(11Z,14Z)); PA(22:5(4Z,7Z,10Z,13Z,16Z)/20:3(5Z,11Z,14Z)-O(8,9)); PA(22:5(4Z,7Z,10Z,13Z,16Z)/20:3(5Z,8Z,11Z)); PA(22:5(4Z,7Z,10Z,13Z,16Z)/20:3(5Z,8Z,11Z)-O(14R,15S)); PA(22:5(4Z,7Z,10Z,13Z,16Z)/20:3(5Z,8Z,14Z)-O(11S,12R)); PA(22:5(4Z,7Z,10Z,13Z,16Z)/20:3(6,8,11)-OH(5)); PA(22:5(4Z,7Z,10Z,13Z,16Z)/20:3(8Z,11Z,14Z)); PA(22:5(4Z,7Z,10Z,13Z,16Z)/20:3(8Z,11Z,14Z)-2OH(5,6)); PA(22:5(4Z,7Z,10Z,13Z,16Z)/20:3(8Z,11Z,14Z)-O(5,6)); PA(22:5(4Z,7Z,10Z,13Z,16Z)/20:4(5E,8Z,12Z,14Z)-OH(11R)); PA(22:5(4Z,7Z,10Z,13Z,16Z)/20:4(5Z,7E,11Z,14Z)-OH(9)); PA(22:5(4Z,7Z,10Z,13Z,16Z)/20:4(5Z,8Z,10E,14Z)-OH(12S)); PA(22:5(4Z,7Z,10Z,13Z,16Z)/20:4(5Z,8Z,11Z,13E)+=O(15)); PA(22:5(4Z,7Z,10Z,13Z,16Z)/20:4(5Z,8Z,11Z,13E)-OH(15S)); PA(22:5(4Z,7Z,10Z,13Z,16Z)/20:4(5Z,8Z,11Z,14Z)); PA(22:5(4Z,7Z,10Z,13Z,16Z)/20:4(5Z,8Z,11Z,14Z)-OH(16R)); PA(22:5(4Z,7Z,10Z,13Z,16Z)/20:4(5Z,8Z,11Z,14Z)-OH(18R)); PA(22:5(4Z,7Z,10Z,13Z,16Z)/20:4(5Z,8Z,11Z,14Z)-OH(19S)); PA(22:5(4Z,7Z,10Z,13Z,16Z)/20:4(5Z,8Z,11Z,14Z)-OH(20)); PA(22:5(4Z,7Z,10Z,13Z,16Z)/20:4(6E,8Z,11Z,13E)-2OH(5S,15S)); PA(22:5(4Z,7Z,10Z,13Z,16Z)/20:4(6E,8Z,11Z,14Z)+=O(5)); PA(22:5(4Z,7Z,10Z,13Z,16Z)/20:4(6E,8Z,11Z,14Z)-OH(5S)); PA(22:5(4Z,7Z,10Z,13Z,16Z)/20:4(6Z,8E,10E,14Z)-2OH(5S,12R)); PA(22:5(4Z,7Z,10Z,13Z,16Z)/20:4(7E,9E,11Z,13E)-3OH(5S,6R,15S)); PA(22:5(4Z,7Z,10Z,13Z,16Z)/20:4(8Z,11Z,14Z,17Z)); PA(22:5(4Z,7Z,10Z,13Z,16Z)/20:4(8Z,11Z,14Z,17Z)-2OH(5S,6R)); PA(22:5(4Z,7Z,10Z,13Z,16Z)/20:5(5Z,8Z,10E,14Z,17Z)-OH(12)); PA(22:5(4Z,7Z,10Z,13Z,16Z)/20:5(5Z,8Z,11Z,14Z,16E)-OH(18)); PA(22:5(4Z,7Z,10Z,13Z,16Z)/20:5(5Z,8Z,11Z,14Z,16E)-OH(18R)); PA(22:5(4Z,7Z,10Z,13Z,16Z)/20:5(5Z,8Z,11Z,14Z,17Z)); PA(22:5(4Z,7Z,10Z,13Z,16Z)/20:5(6E,8Z,11Z,14Z,17Z)-OH(5)); PA(22:5(4Z,7Z,10Z,13Z,16Z)/20:5(7Z,9Z,11E,13E,17Z)-3OH(5,6,15)); PA(22:5(4Z,7Z,10Z,13Z,16Z)/22:0); PA(22:5(4Z,7Z,10Z,13Z,16Z)/22:1(13Z)); PA(22:5(4Z,7Z,10Z,13Z,16Z)/22:2(13Z,16Z)); PA(22:5(4Z,7Z,10Z,13Z,16Z)/22:4(7Z,10Z,13Z,16Z)); PA(22:5(4Z,7Z,10Z,13Z,16Z)/22:5(4Z,7Z,10Z,13Z,16Z)); PA(22:5(4Z,7Z,10Z,13Z,16Z)/22:5(4Z,7Z,10Z,13Z,19Z)-O(16,17)); PA(22:5(4Z,7Z,10Z,13Z,16Z)/22:5(7Z,10Z,13Z,16Z,19Z)); PA(22:5(4Z,7Z,10Z,13Z,16Z)/22:6(4Z,7Z,10Z,12E,16Z,19Z)-OH(14)); PA(22:5(4Z,7Z,10Z,13Z,16Z)/22:6(4Z,7Z,10Z,13E,15E,19Z)-OH(17)); PA(22:5(4Z,7Z,10Z,13Z,16Z)/22:6(4Z,7Z,10Z,13Z,16Z,19Z)); PA(22:5(4Z,7Z,10Z,13Z,16Z)/22:6(4Z,7Z,11E,13Z,15E,19Z)-2OH(10S,17)); PA(22:5(4Z,7Z,10Z,13Z,16Z)/22:6(4Z,8Z,10Z,13Z,16Z,19Z)-OH(7)); PA(22:5(4Z,7Z,10Z,13Z,16Z)/22:6(5Z,7Z,10Z,13Z,16Z,19Z)-OH(4)); PA(22:5(4Z,7Z,10Z,13Z,16Z)/22:6(5Z,8E,10Z,13Z,15E,19Z)-2OH(7S, 17S)); PA(22:5(4Z,7Z,10Z,13Z,16Z)/24:0); PA(22:5(4Z,7Z,10Z,13Z,16Z)/24:1(15Z)); PA(22:5(4Z,7Z,10Z,13Z,16Z)/5-iso PGF2VI); PA(22:5(4Z,7Z,10Z,13Z,16Z)/6 keto-PGF1alpha); PA(22:5(4Z,7Z,10Z,13Z,16Z)/LTE4); PA(22:5(4Z,7Z,10Z,13Z,16Z)/PGD1); PA(22:5(4Z,7Z,10Z,13Z,16Z)/PGD2); PA(22:5(4Z,7Z,10Z,13Z,16Z)/PGE1); PA(22:5(4Z,7Z,10Z,13Z,16Z)/PGE2); PA(22:5(4Z,7Z,10Z,13Z,16Z)/PGF1alpha); PA(22:5(4Z,7Z,10Z,13Z,16Z)/PGF2alpha); PA(22:5(4Z,7Z,10Z,13Z,16Z)/PGJ2); PA(22:5(4Z,7Z,10Z,13Z,16Z)/TXB2); PA(22:5(4Z,7Z,10Z,13Z,19Z)-O(16,17)/10:0); PA(22:5(4Z,7Z,10Z,13Z,19Z)-O(16,17)/12:0); PA(22:5(4Z,7Z,10Z,13Z,19Z)-O(16,17)/13:0); PA(22:5(4Z,7Z,10Z,13Z,19Z)-O(16,17)/14:0); PA(22:5(4Z,7Z,10Z,13Z,19Z)-O(16,17)/14:1(9Z)); PA(22:5(4Z,7Z,10Z,13Z,19Z)-O(16,17)/15:0); PA(22:5(4Z,7Z,10Z,13Z,19Z)-O(16,17)/16:0); PA(22:5(4Z,7Z,10Z,13Z,19Z)-O(16,17)/16:1(9Z)); PA(22:5(4Z,7Z,10Z,13Z,19Z)-O(16,17)/17:0); PA(22:5(4Z,7Z,10Z,13Z,19Z)-O(16,17)/18:0); PA(22:5(4Z,7Z,10Z,13Z,19Z)-O(16,17)/18:1(11Z)); PA(22:5(4Z,7Z,10Z,13Z,19Z)-O(16,17)/18:1(9Z)); PA(22:5(4Z,7Z,10Z,13Z,19Z)-O(16,17)/18:2(9Z,11Z)); PA(22:5(4Z,7Z,10Z,13Z,19Z)-O(16,17)/18:2(9Z,12Z)); PA(22:5(4Z,7Z,10Z,13Z,19Z)-O(16,17)/18:3(6Z,9Z,12Z)); PA(22:5(4Z,7Z,10Z,13Z,19Z)-O(16,17)/18:3(9Z,12Z,15Z)); PA(22:5(4Z,7Z,10Z,13Z,19Z)-O(16,17)/18:4(6Z,9Z,12Z,15Z)); PA(22:5(4Z,7Z,10Z,13Z,19Z)-O(16,17)/19:0); PA(22:5(4Z,7Z,10Z,13Z,19Z)-O(16,17)/19:2(10Z,13Z)); PA(22:5(4Z,7Z,10Z,13Z,19Z)-O(16,17)/20:0); PA(22:5(4Z,7Z,10Z,13Z,19Z)-O(16,17)/20:1(11Z)); PA(22:5(4Z,7Z,10Z,13Z,19Z)-O(16,17)/20:2(11Z,14Z)); PA(22:5(4Z,7Z,10Z,13Z,19Z)-O(16,17)/20:3(5Z,8Z,11Z)); PA(22:5(4Z,7Z,10Z,13Z,19Z)-O(16,17)/20:3(8Z,11Z,14Z)); PA(22:5(4Z,7Z,10Z,13Z,19Z)-O(16,17)/20:4(5Z,8Z,11Z,14Z)); PA(22:5(4Z,7Z,10Z,13Z,19Z)-O(16,17)/20:4(8Z,11Z,14Z,17Z)); PA(22:5(4Z,7Z,10Z,13Z,19Z)-O(16,17)/20:5(5Z,8Z,11Z,14Z,17Z)); PA(22:5(4Z,7Z,10Z,13Z,19Z)-O(16,17)/21:0); PA(22:5(4Z,7Z,10Z,13Z,19Z)-O(16,17)/22:0); PA(22:5(4Z,7Z,10Z,13Z,19Z)-O(16,17)/22:1(13Z)); PA(22:5(4Z,7Z,10Z,13Z,19Z)-O(16,17)/22:2(13Z,16Z)); PA(22:5(4Z,7Z,10Z,13Z,19Z)-O(16,17)/22:4(7Z,10Z,13Z,16Z)); PA(22:5(4Z,7Z,10Z,13Z,19Z)-O(16,17)/22:5(4Z,7Z,10Z,13Z,16Z)); PA(22:5(4Z,7Z,10Z,13Z,19Z)-O(16,17)/22:5(7Z,10Z,13Z,16Z,19Z)); PA(22:5(4Z,7Z,10Z,13Z,19Z)-O(16,17)/22:6(4Z,7Z,10Z,13Z,16Z,19Z)); PA(22:5(4Z,7Z,10Z,13Z,19Z)-O(16,17)/24:0); PA(22:5(4Z,7Z,10Z,13Z,19Z)-O(16,17)/24:1(15Z)); PA(22:5(4Z,7Z,10Z,13Z,19Z)-O(16,17)/2:0); PA(22:5(4Z,7Z,10Z,13Z,19Z)-O(16,17)/8:0); PA(22:5(4Z,7Z,10Z,13Z,19Z)-O(16,17)/a-13:0); PA(22:5(4Z,7Z,10Z,13Z,19Z)-O(16,17)/a-15:0); PA(22:5(4Z,7Z,10Z,13Z,19Z)-O(16,17)/a-17:0); PA(22:5(4Z,7Z,10Z,13Z,19Z)-O(16,17)/a-21:0); PA(22:5(4Z,7Z,10Z,13Z,19Z)-O(16,17)/a-25:0); PA(22:5(4Z,7Z,10Z,13Z,19Z)-O(16,17)/i-12:0); PA(22:5(4Z,7Z,10Z,13Z,19Z)-O(16,17)/i-13:0); PA(22:5(4Z,7Z,10Z,13Z,19Z)-O(16,17)/i-14:0); PA(22:5(4Z,7Z,10Z,13Z,19Z)-O(16,17)/i-15:0); PA(22:5(4Z,7Z,10Z,13Z,19Z)-O(16,17)/i-16:0); PA(22:5(4Z,7Z,10Z,13Z,19Z)-O(16,17)/i-17:0); PA(22:5(4Z,7Z,10Z,13Z,19Z)-O(16,17)/i-18:0); PA(22:5(4Z,7Z,10Z,13Z,19Z)-O(16,17)/i-19:0); PA(22:5(4Z,7Z,10Z,13Z,19Z)-O(16,17)/i-20:0); PA(22:5(4Z,7Z,10Z,13Z,19Z)-O(16,17)/i-21:0); PA(22:5(4Z,7Z,10Z,13Z,19Z)-O(16,17)/i-22:0); PA(22:5(4Z,7Z,10Z,13Z,19Z)-O(16,17)/i-24:0); PA(22:5(4Z,7Z,10Z,13Z,19Z)-O(16,17)/P-16:0); PA(22:5(7Z,10Z,13Z,16Z,19Z)/14:0); PA(22:5(7Z,10Z,13Z,16Z,19Z)/14:1(9Z)); PA(22:5(7Z,10Z,13Z,16Z,19Z)/15:0); PA(22:5(7Z,10Z,13Z,16Z,19Z)/16:0); PA(22:5(7Z,10Z,13Z,16Z,19Z)/16:1(9Z)); PA(22:5(7Z,10Z,13Z,16Z,19Z)/18:0); PA(22:5(7Z,10Z,13Z,16Z,19Z)/18:1(11Z)); PA(22:5(7Z,10Z,13Z,16Z,19Z)/18:1(12Z)-2OH(9,10)); PA(22:5(7Z,10Z,13Z,16Z,19Z)/18:1(12Z)-O(9S,10R)); PA(22:5(7Z,10Z,13Z,16Z,19Z)/18:1(9Z)); PA(22:5(7Z,10Z,13Z,16Z,19Z)/18:1(9Z)-O(12,13)); PA(22:5(7Z,10Z,13Z,16Z,19Z)/18:2(10E,12Z)+=O(9)); PA(22:5(7Z,10Z,13Z,16Z,19Z)/18:2(9Z,11E)+=O(13)); PA(22:5(7Z,10Z,13Z,16Z,19Z)/18:2(9Z,12Z)); PA(22:5(7Z,10Z,13Z,16Z,19Z)/18:3(10,12,15)-OH(9)); PA(22:5(7Z,10Z,13Z,16Z,19Z)/18:3(6Z,9Z,12Z)); PA(22:5(7Z,10Z,13Z,16Z,19Z)/18:3(9,11,15)-OH(13)); PA(22:5(7Z,10Z,13Z,16Z,19Z)/18:3(9Z,12Z,15Z)); PA(22:5(7Z,10Z,13Z,16Z,19Z)/18:4(6Z,9Z,12Z,15Z)); PA(22:5(7Z,10Z,13Z,16Z,19Z)/20:0); PA(22:5(7Z,10Z,13Z,16Z,19Z)/20:1(11Z)); PA(22:5(7Z,10Z,13Z,16Z,19Z)/20:2(11Z,14Z)); PA(22:5(7Z,10Z,13Z,16Z,19Z)/20:3(5Z,11Z,14Z)-O(8,9)); PA(22:5(7Z,10Z,13Z,16Z,19Z)/20:3(5Z,8Z,11Z)); PA(22:5(7Z,10Z,13Z,16Z,19Z)/20:3(5Z,8Z,11Z)-O(14R,15S)); PA(22:5(7Z,10Z,13Z,16Z,19Z)/20:3(5Z,8Z,14Z)-O(11S,12R)); PA(22:5(7Z,10Z,13Z,16Z,19Z)/20:3(6,8,11)-OH(5)); PA(22:5(7Z,10Z,13Z,16Z,19Z)/20:3(8Z,11Z,14Z)); PA(22:5(7Z,10Z,13Z,16Z,19Z)/20:3(8Z,11Z,14Z)-2OH(5,6)); PA(22:5(7Z,10Z,13Z,16Z,19Z)/20:3(8Z,11Z,14Z)-O(5,6)); PA(22:5(7Z,10Z,13Z,16Z,19Z)/20:4(5E,8Z,12Z,14Z)-OH(11R)); PA(22:5(7Z,10Z,13Z,16Z,19Z)/20:4(5Z,7E,11Z,14Z)-OH(9)); PA(22:5(7Z,10Z,13Z,16Z,19Z)/20:4(5Z,8Z,10E,14Z)-OH(12S)); PA(22:5(7Z,10Z,13Z,16Z,19Z)/20:4(5Z,8Z,11Z,13E)+=O(15)); PA(22:5(7Z,10Z,13Z,16Z,19Z)/20:4(5Z,8Z,11Z,13E)-OH(15S)); PA(22:5(7Z,10Z,13Z,16Z,19Z)/20:4(5Z,8Z,11Z,14Z)); PA(22:5(7Z,10Z,13Z,16Z,19Z)/20:4(5Z,8Z,11Z,14Z)-OH(16R)); PA(22:5(7Z,10Z,13Z,16Z,19Z)/20:4(5Z,8Z,11Z,14Z)-OH(17)); PA(22:5(7Z,10Z,13Z,16Z,19Z)/20:4(5Z,8Z,11Z,14Z)-OH(18R)); PA(22:5(7Z,10Z,13Z,16Z,19Z)/20:4(5Z,8Z,11Z,14Z)-OH(19S)); PA(22:5(7Z,10Z,13Z,16Z,19Z)/20:4(5Z,8Z,11Z,14Z)-OH(20)); PA(22:5(7Z,10Z,13Z,16Z,19Z)/20:4(6E,8Z,11Z,13E)-2OH(5S,15S)); PA(22:5(7Z,10Z,13Z,16Z,19Z)/20:4(6E,8Z,11Z,14Z)+=O(5)); PA(22:5(7Z,10Z,13Z,16Z,19Z)/20:4(6E,8Z,11Z,14Z)-OH(5S)); PA(22:5(7Z,10Z,13Z,16Z,19Z)/20:4(6Z,8E,10E,14Z)-2OH(5S,12R)); PA(22:5(7Z,10Z,13Z,16Z,19Z)/20:4(7E,9E,11Z,13E)-3OH(5S,6R,15S)); PA(22:5(7Z,10Z,13Z,16Z,19Z)/20:4(8Z,11Z,14Z,17Z)); PA(22:5(7Z,10Z,13Z,16Z,19Z)/20:4(8Z,11Z,14Z,17Z)-2OH(5S,6R)); PA(22:5(7Z,10Z,13Z,16Z,19Z)/20:5(5Z,8Z,10E,14Z,17Z)-OH(12)); PA(22:5(7Z,10Z,13Z,16Z,19Z)/20:5(5Z,8Z,11Z,14Z,16E)-OH(18)); PA(22:5(7Z,10Z,13Z,16Z,19Z)/20:5(5Z,8Z,11Z,14Z,16E)-OH(18R)); PA(22:5(7Z,10Z,13Z,16Z,19Z)/20:5(5Z,8Z,11Z,14Z,17Z)); PA(22:5(7Z,10Z,13Z,16Z,19Z)/20:5(6E,8Z,11Z,14Z,17Z)-OH(5)); PA(22:5(7Z,10Z,13Z,16Z,19Z)/20:5(7Z,9Z,11E,13E,17Z)-3OH(5,6,15)); PA(22:5(7Z,10Z,13Z,16Z,19Z)/22:0); PA(22:5(7Z,10Z,13Z,16Z,19Z)/22:1(13Z)); PA(22:5(7Z,10Z,13Z,16Z,19Z)/22:2(13Z,16Z)); PA(22:5(7Z,10Z,13Z,16Z,19Z)/22:4(7Z,10Z,13Z,16Z)); PA(22:5(7Z,10Z,13Z,16Z,19Z)/22:5(4Z,7Z,10Z,13Z,16Z)); PA(22:5(7Z,10Z,13Z,16Z,19Z)/22:5(4Z,7Z,10Z,13Z,19Z)-O(16,17)); PA(22:5(7Z,10Z,13Z,16Z,19Z)/22:5(7Z,10Z,13Z,16Z,19Z)); PA(22:5(7Z,10Z,13Z,16Z,19Z)/22:6(4Z,7Z,10Z,12E,16Z,19Z)-OH(14)); PA(22:5(7Z,10Z,13Z,16Z,19Z)/22:6(4Z,7Z,10Z,13E,15E,19Z)-OH(17)); PA(22:5(7Z,10Z,13Z,16Z,19Z)/22:6(4Z,7Z,10Z,13Z,16Z,19Z)); PA(22:5(7Z,10Z,13Z,16Z,19Z)/22:6(4Z,7Z,11E,13Z,15E,19Z)-2OH(10S,17)); PA(22:5(7Z,10Z,13Z,16Z,19Z)/22:6(4Z,8Z,10Z,13Z,16Z,19Z)-OH(7)); PA(22:5(7Z,10Z,13Z,16Z,19Z)/22:6(5Z,7Z,10Z,13Z,16Z,19Z)-OH(4)); PA(22:5(7Z,10Z,13Z,16Z,19Z)/22:6(5Z,8E,10Z,13Z,15E,19Z)-2OH(7S, 17S)); PA(22:5(7Z,10Z,13Z,16Z,19Z)/24:0); PA(22:5(7Z,10Z,13Z,16Z,19Z)/24:1(15Z)); PA(22:5(7Z,10Z,13Z,16Z,19Z)/5-iso PGF2VI); PA(22:5(7Z,10Z,13Z,16Z,19Z)/6 keto-PGF1alpha); PA(22:5(7Z,10Z,13Z,16Z,19Z)/LTE4); PA(22:5(7Z,10Z,13Z,16Z,19Z)/PGD1); PA(22:5(7Z,10Z,13Z,16Z,19Z)/PGD2); PA(22:5(7Z,10Z,13Z,16Z,19Z)/PGE1); PA(22:5(7Z,10Z,13Z,16Z,19Z)/PGE2); PA(22:5(7Z,10Z,13Z,16Z,19Z)/PGF1alpha); PA(22:5(7Z,10Z,13Z,16Z,19Z)/PGF2alpha); PA(22:5(7Z,10Z,13Z,16Z,19Z)/PGJ2); PA(22:5(7Z,10Z,13Z,16Z,19Z)/TXB2); PA(22:6(4Z,7Z,10Z,12E,16Z,19Z)-OH(14)/10:0); PA(22:6(4Z,7Z,10Z,12E,16Z,19Z)-OH(14)/12:0); PA(22:6(4Z,7Z,10Z,12E,16Z,19Z)-OH(14)/13:0); PA(22:6(4Z,7Z,10Z,12E,16Z,19Z)-OH(14)/14:0); PA(22:6(4Z,7Z,10Z,12E,16Z,19Z)-OH(14)/14:1(9Z)); PA(22:6(4Z,7Z,10Z,12E,16Z,19Z)-OH(14)/15:0); PA(22:6(4Z,7Z,10Z,12E,16Z,19Z)-OH(14)/16:0); PA(22:6(4Z,7Z,10Z,12E,16Z,19Z)-OH(14)/16:1(9Z)); PA(22:6(4Z,7Z,10Z,12E,16Z,19Z)-OH(14)/17:0); PA(22:6(4Z,7Z,10Z,12E,16Z,19Z)-OH(14)/18:0); PA(22:6(4Z,7Z,10Z,12E,16Z,19Z)-OH(14)/18:1(11Z)); PA(22:6(4Z,7Z,10Z,12E,16Z,19Z)-OH(14)/18:1(9Z)); PA(22:6(4Z,7Z,10Z,12E,16Z,19Z)-OH(14)/18:2(9Z,11Z)); PA(22:6(4Z,7Z,10Z,12E,16Z,19Z)-OH(14)/18:2(9Z,12Z)); PA(22:6(4Z,7Z,10Z,12E,16Z,19Z)-OH(14)/18:3(6Z,9Z,12Z)); PA(22:6(4Z,7Z,10Z,12E,16Z,19Z)-OH(14)/18:3(9Z,12Z,15Z)); PA(22:6(4Z,7Z,10Z,12E,16Z,19Z)-OH(14)/18:4(6Z,9Z,12Z,15Z)); PA(22:6(4Z,7Z,10Z,12E,16Z,19Z)-OH(14)/19:0); PA(22:6(4Z,7Z,10Z,12E,16Z,19Z)-OH(14)/19:2(10Z,13Z)); PA(22:6(4Z,7Z,10Z,12E,16Z,19Z)-OH(14)/20:0); PA(22:6(4Z,7Z,10Z,12E,16Z,19Z)-OH(14)/20:1(11Z)); PA(22:6(4Z,7Z,10Z,12E,16Z,19Z)-OH(14)/20:3(5Z,8Z,11Z)); PA(22:6(4Z,7Z,10Z,12E,16Z,19Z)-OH(14)/20:3(8Z,11Z,14Z)); PA(22:6(4Z,7Z,10Z,12E,16Z,19Z)-OH(14)/20:4(5Z,8Z,11Z,14Z)); PA(22:6(4Z,7Z,10Z,12E,16Z,19Z)-OH(14)/20:4(8Z,11Z,14Z,17Z)); PA(22:6(4Z,7Z,10Z,12E,16Z,19Z)-OH(14)/20:5(5Z,8Z,11Z,14Z,17Z)); PA(22:6(4Z,7Z,10Z,12E,16Z,19Z)-OH(14)/21:0); PA(22:6(4Z,7Z,10Z,12E,16Z,19Z)-OH(14)/22:0); PA(22:6(4Z,7Z,10Z,12E,16Z,19Z)-OH(14)/22:1(13Z)); PA(22:6(4Z,7Z,10Z,12E,16Z,19Z)-OH(14)/22:2(13Z,16Z)); PA(22:6(4Z,7Z,10Z,12E,16Z,19Z)-OH(14)/22:4(7Z,10Z,13Z,16Z)); PA(22:6(4Z,7Z,10Z,12E,16Z,19Z)-OH(14)/22:5(4Z,7Z,10Z,13Z,16Z)); PA(22:6(4Z,7Z,10Z,12E,16Z,19Z)-OH(14)/22:5(7Z,10Z,13Z,16Z,19Z)); PA(22:6(4Z,7Z,10Z,12E,16Z,19Z)-OH(14)/22:6(4Z,7Z,10Z,13Z,16Z,19Z)); PA(22:6(4Z,7Z,10Z,12E,16Z,19Z)-OH(14)/24:0); PA(22:6(4Z,7Z,10Z,12E,16Z,19Z)-OH(14)/24:1(15Z)); PA(22:6(4Z,7Z,10Z,12E,16Z,19Z)-OH(14)/2:0); PA(22:6(4Z,7Z,10Z,12E,16Z,19Z)-OH(14)/8:0); PA(22:6(4Z,7Z,10Z,12E,16Z,19Z)-OH(14)/a-13:0); PA(22:6(4Z,7Z,10Z,12E,16Z,19Z)-OH(14)/a-15:0); PA(22:6(4Z,7Z,10Z,12E,16Z,19Z)-OH(14)/a-17:0); PA(22:6(4Z,7Z,10Z,12E,16Z,19Z)-OH(14)/a-21:0); PA(22:6(4Z,7Z,10Z,12E,16Z,19Z)-OH(14)/a-25:0); PA(22:6(4Z,7Z,10Z,12E,16Z,19Z)-OH(14)/i-12:0); PA(22:6(4Z,7Z,10Z,12E,16Z,19Z)-OH(14)/i-13:0); PA(22:6(4Z,7Z,10Z,12E,16Z,19Z)-OH(14)/i-14:0); PA(22:6(4Z,7Z,10Z,12E,16Z,19Z)-OH(14)/i-15:0); PA(22:6(4Z,7Z,10Z,12E,16Z,19Z)-OH(14)/i-16:0); PA(22:6(4Z,7Z,10Z,12E,16Z,19Z)-OH(14)/i-17:0); PA(22:6(4Z,7Z,10Z,12E,16Z,19Z)-OH(14)/i-18:0); PA(22:6(4Z,7Z,10Z,12E,16Z,19Z)-OH(14)/i-19:0); PA(22:6(4Z,7Z,10Z,12E,16Z,19Z)-OH(14)/i-20:0); PA(22:6(4Z,7Z,10Z,12E,16Z,19Z)-OH(14)/i-21:0); PA(22:6(4Z,7Z,10Z,12E,16Z,19Z)-OH(14)/i-22:0); PA(22:6(4Z,7Z,10Z,12E,16Z,19Z)-OH(14)/i-24:0); PA(22:6(4Z,7Z,10Z,12E,16Z,19Z)-OH(14)/P-16:0); PA(22:6(4Z,7Z,10Z,13E,15E,19Z)-OH(17)/10:0); PA(22:6(4Z,7Z,10Z,13E,15E,19Z)-OH(17)/12:0); PA(22:6(4Z,7Z,10Z,13E,15E,19Z)-OH(17)/13:0); PA(22:6(4Z,7Z,10Z,13E,15E,19Z)-OH(17)/14:0); PA(22:6(4Z,7Z,10Z,13E,15E,19Z)-OH(17)/14:1(9Z)); PA(22:6(4Z,7Z,10Z,13E,15E,19Z)-OH(17)/15:0); PA(22:6(4Z,7Z,10Z,13E,15E,19Z)-OH(17)/16:0); PA(22:6(4Z,7Z,10Z,13E,15E,19Z)-OH(17)/16:1(9Z)); PA(22:6(4Z,7Z,10Z,13E,15E,19Z)-OH(17)/17:0); PA(22:6(4Z,7Z,10Z,13E,15E,19Z)-OH(17)/18:0); PA(22:6(4Z,7Z,10Z,13E,15E,19Z)-OH(17)/18:1(11Z)); PA(22:6(4Z,7Z,10Z,13E,15E,19Z)-OH(17)/18:1(9Z)); PA(22:6(4Z,7Z,10Z,13E,15E,19Z)-OH(17)/18:2(9Z,11Z)); PA(22:6(4Z,7Z,10Z,13E,15E,19Z)-OH(17)/18:2(9Z,12Z)); PA(22:6(4Z,7Z,10Z,13E,15E,19Z)-OH(17)/18:3(6Z,9Z,12Z)); PA(22:6(4Z,7Z,10Z,13E,15E,19Z)-OH(17)/18:3(9Z,12Z,15Z)); PA(22:6(4Z,7Z,10Z,13E,15E,19Z)-OH(17)/18:4(6Z,9Z,12Z,15Z)); PA(22:6(4Z,7Z,10Z,13E,15E,19Z)-OH(17)/19:0); PA(22:6(4Z,7Z,10Z,13E,15E,19Z)-OH(17)/19:2(10Z,13Z)); PA(22:6(4Z,7Z,10Z,13E,15E,19Z)-OH(17)/20:0); PA(22:6(4Z,7Z,10Z,13E,15E,19Z)-OH(17)/20:1(11Z)); PA(22:6(4Z,7Z,10Z,13E,15E,19Z)-OH(17)/20:2(11Z,14Z)); PA(22:6(4Z,7Z,10Z,13E,15E,19Z)-OH(17)/20:3(5Z,8Z,11Z)); PA(22:6(4Z,7Z,10Z,13E,15E,19Z)-OH(17)/20:3(8Z,11Z,14Z)); PA(22:6(4Z,7Z,10Z,13E,15E,19Z)-OH(17)/20:4(5Z,8Z,11Z,14Z)); PA(22:6(4Z,7Z,10Z,13E,15E,19Z)-OH(17)/20:4(8Z,11Z,14Z,17Z)); PA(22:6(4Z,7Z,10Z,13E,15E,19Z)-OH(17)/20:5(5Z,8Z,11Z,14Z,17Z)); PA(22:6(4Z,7Z,10Z,13E,15E,19Z)-OH(17)/21:0); PA(22:6(4Z,7Z,10Z,13E,15E,19Z)-OH(17)/22:0); PA(22:6(4Z,7Z,10Z,13E,15E,19Z)-OH(17)/22:1(13Z)); PA(22:6(4Z,7Z,10Z,13E,15E,19Z)-OH(17)/22:2(13Z,16Z)); PA(22:6(4Z,7Z,10Z,13E,15E,19Z)-OH(17)/22:4(7Z,10Z,13Z,16Z)); PA(22:6(4Z,7Z,10Z,13E,15E,19Z)-OH(17)/22:5(4Z,7Z,10Z,13Z,16Z)); PA(22:6(4Z,7Z,10Z,13E,15E,19Z)-OH(17)/22:5(7Z,10Z,13Z,16Z,19Z)); PA(22:6(4Z,7Z,10Z,13E,15E,19Z)-OH(17)/22:6(4Z,7Z,10Z,13Z,16Z,19Z)); PA(22:6(4Z,7Z,10Z,13E,15E,19Z)-OH(17)/24:0); PA(22:6(4Z,7Z,10Z,13E,15E,19Z)-OH(17)/24:1(15Z)); PA(22:6(4Z,7Z,10Z,13E,15E,19Z)-OH(17)/2:0); PA(22:6(4Z,7Z,10Z,13E,15E,19Z)-OH(17)/8:0); PA(22:6(4Z,7Z,10Z,13E,15E,19Z)-OH(17)/a-13:0); PA(22:6(4Z,7Z,10Z,13E,15E,19Z)-OH(17)/a-15:0); PA(22:6(4Z,7Z,10Z,13E,15E,19Z)-OH(17)/a-17:0); PA(22:6(4Z,7Z,10Z,13E,15E,19Z)-OH(17)/a-21:0); PA(22:6(4Z,7Z,10Z,13E,15E,19Z)-OH(17)/a-25:0); PA(22:6(4Z,7Z,10Z,13E,15E,19Z)-OH(17)/i-12:0); PA(22:6(4Z,7Z,10Z,13E,15E,19Z)-OH(17)/i-13:0); PA(22:6(4Z,7Z,10Z,13E,15E,19Z)-OH(17)/i-14:0); PA(22:6(4Z,7Z,10Z,13E,15E,19Z)-OH(17)/i-15:0); PA(22:6(4Z,7Z,10Z,13E,15E,19Z)-OH(17)/i-16:0); PA(22:6(4Z,7Z,10Z,13E,15E,19Z)-OH(17)/i-17:0); PA(22:6(4Z,7Z,10Z,13E,15E,19Z)-OH(17)/i-18:0); PA(22:6(4Z,7Z,10Z,13E,15E,19Z)-OH(17)/i-19:0); PA(22:6(4Z,7Z,10Z,13E,15E,19Z)-OH(17)/i-20:0); PA(22:6(4Z,7Z,10Z,13E,15E,19Z)-OH(17)/i-21:0); PA(22:6(4Z,7Z,10Z,13E,15E,19Z)-OH(17)/i-22:0); PA(22:6(4Z,7Z,10Z,13E,15E,19Z)-OH(17)/i-24:0); PA(22:6(4Z,7Z,10Z,13E,15E,19Z)-OH(17)/P-16:0); PA(22:6(4Z,7Z,10Z,13Z,16Z,19Z)/14:0); PA(22:6(4Z,7Z,10Z,13Z,16Z,19Z)/14:1(9Z)); PA(22:6(4Z,7Z,10Z,13Z,16Z,19Z)/15:0); PA(22:6(4Z,7Z,10Z,13Z,16Z,19Z)/16:0); PA(22:6(4Z,7Z,10Z,13Z,16Z,19Z)/16:1(9Z)); PA(22:6(4Z,7Z,10Z,13Z,16Z,19Z)/18:0); PA(22:6(4Z,7Z,10Z,13Z,16Z,19Z)/18:1(11Z)); PA(22:6(4Z,7Z,10Z,13Z,16Z,19Z)/18:1(12Z)-2OH(9,10)); PA(22:6(4Z,7Z,10Z,13Z,16Z,19Z)/18:1(12Z)-O(9S,10R)); PA(22:6(4Z,7Z,10Z,13Z,16Z,19Z)/18:1(9Z))

Protein: 1-acylglycerol-3-phosphate O-acyltransferase 6 (Lysophosphatidic acid acyltransferase, zeta), isoform CRA_b (gene AGPAT6, UniProt Q2TU73, HMDBP09413, locus 8p11.21); also called SubName: Testis spermatogenesis apoptosis-related protein 7 (part 8 of 11)